Carbon fixation in photosynthetic organisms in Lactiplantibacillus plantarum
Subsystem of Lactobacillus plantarum strain JBE245 (Tjmoutinho/Lactobacillus), a genome-scale metabolic model of Lactiplantibacillus plantarum. It holds 4 reactions and 6 genes.
The model file names no subsystems; reactions are grouped by the subsystem or pathway that their identifiers have in BiGG, VMH, KEGG or MetaCyc, so a group may be only a fragment of its pathway.

1. Sedoheptulose 1,7-bisphosphate D-glyceraldehyde-3-phosphate-lyase, EC 4.1.2.-, 4.1.2.13
   Sedoheptulose 1,7-bisphosphate ⇌ Glycerone-phosphate + D-Erythrose4-phosphate  (cytosol)
   Genes: 1590_._192_._peg_._302

2. D-Fructose 6-phosphate:D-glyceraldehyde-3-phosphate glycolaldehyde transferase, EC 2.2.1.1
   D-fructose-6-phosphate + Glyceraldehyde3-phosphate ⇌ D-Xylulose5-phosphate + D-Erythrose4-phosphate  (cytosol)
   Genes: 1590_._192_._peg_._3040 or 1590_._192_._peg_._962

3. Sedoheptulose 1,7-bisphosphate 1-phosphohydrolase, EC 3.1.3.11, 3.1.3.37
   H2O + Sedoheptulose 1,7-bisphosphate → Phosphate + Sedoheptulose7-phosphate  (cytosol)
   Genes: 1590_._192_._peg_._2236

4. D-fructose-6-phosphate D-erythrose-4-phosphate-lyase (adding phosphate; acetyl-phosphate-forming), EC 4.1.2.22
   Phosphate + D-fructose-6-phosphate → H2O + Acetylphosphate + D-Erythrose4-phosphate  (cytosol)
   Genes: 1590_._192_._peg_._2302 or 1590_._192_._peg_._3052

Genes: 1590_._192_._peg_._302, 1590_._192_._peg_._2236, 1590_._192_._peg_._2302, 1590_._192_._peg_._3052, 1590_._192_._peg_._3040, 1590_._192_._peg_._962